AGORA2 Blautia nov ERR2230072: Valine, leucine, and isoleucine metabolism
Organism: Blautia nov ERR2230072
20 reactions and 15 genes.

- (R)-2,3-Dihydroxy-3-methylpentanoate + NADP+ <=> (R)-3-Hydroxy-3-methyl-2-oxopentanoate + H+ + NADPH in the cytosol. (R)-2,3-Dihydroxy-3-methylpentanoate:NADP+ oxidoreductase (EC 1.1.1.86), encoded by ERR2230072.contigs.RAST.CDS.132.
- (S)-2-Aceto-2-hydroxybutanoate <=> (R)-3-Hydroxy-3-methyl-2-oxopentanoate in the cytosol. (S)-2-Aceto-2-hydroxybutanoate isomerase (EC 1.1.1.86, 5.4.99.3), encoded by ERR2230072.contigs.RAST.CDS.132.
- (R)-2,3-Dihydroxy-3-methylbutanoate => 3-methyl-2-oxobutanoate + H2O in the cytosol. dihydroxy-acid dehydratase (2,3-dihydroxy-3-methylbutanoate) (EC 4.2.1.9), encoded by ERR2230072.contigs.RAST.CDS.2894.
- 3-Carboxy-3-hydroxy-4-methylpentanoate + CoA + H+ <=> 3-methyl-2-oxobutanoate + Acetyl-CoA + H2O in the cytosol. 3-methyl-2-oxobutanoate synthase (EC 2.3.3.13, 4.1.3.12), encoded by ERR2230072.contigs.RAST.CDS.660 or ERR2230072.contigs.RAST.CDS.2157.
- 2-Oxoglutarate + L-valine <=> 3-methyl-2-oxobutanoate + L-glutamate in the cytosol. Valine Transaminase (EC 2.6.1.42, 2.6.1.6), encoded by ERR2230072.contigs.RAST.CDS.2725.
- 2-Oxoglutarate + L-isoleucine <=> 3-methyl-2-oxopentanoate + L-glutamate in the cytosol. Isoleucine Transaminase (EC 2.6.1.42), encoded by ERR2230072.contigs.RAST.CDS.2725.
- 3-methyl-2-oxopentanoate + CoA + NAD+ => 2-methylbutanoyl-CoA(4-) + CO2 + NADH in the cytosol. 2-oxoisovalerate dehydrogenase (acylating; 3-methyl-2-oxopentanoate) (EC 1.2.1.25), no gene assigned.
- 2-Oxoglutarate + L-leucine <=> 4-methyl-2-oxopentanoate + L-glutamate in the cytosol. Leucine Transaminase (EC 2.6.1.42, 2.6.1.6, 2.6.1.67), encoded by ERR2230072.contigs.RAST.CDS.2725.
- 4-methyl-2-oxopentanoate + CoA + NAD+ <=> CO2 + Isovaleryl-CoA + NADH in the cytosol. 2-oxoisovalerate dehydrogenase (acylating; 4-methyl-2-oxopentaoate) (EC 1.2.1.25), no gene assigned.
- (R)-2,3-Dihydroxy-3-methylpentanoate => 3-methyl-2-oxopentanoate + H2O in the cytosol. Dihydroxy-acid dehydratase (2,3-dihydroxy-3-methylpentanoate) (EC 4.2.1.9), encoded by ERR2230072.contigs.RAST.CDS.2894.
- 3-Carboxy-2-hydroxy-4-methylpentanoate + NAD+ <=> 3-Carboxy-4-methyl-2-oxopentanoate + H+ + NADH in the cytosol. 3-isopropylmalate dehydrogenase (EC 1.1.1.85), encoded by ERR2230072.contigs.RAST.CDS.2893.
- 3-Carboxy-2-hydroxy-4-methylpentanoate <=> 2-Isopropylmaleate + H2O in the cytosol. 3-isopropylmalate dehydratase (EC 4.2.1.33), encoded by (ERR2230072.contigs.RAST.CDS.2585 or ERR2230072.contigs.RAST.CDS.2583) or (ERR2230072.contigs.RAST.CDS.2584 or ERR2230072.contigs.RAST.CDS.2586) or ((ERR2230072.contigs.RAST.CDS.2584 or ERR2230072.contigs.RAST.CDS.2586) and (ERR2230072.contigs.RAST.CDS.2583 or ERR2230072.contigs.RAST.CDS.2585)).
- 2-Isopropylmaleate + H2O <=> 3-Carboxy-3-hydroxy-4-methylpentanoate in the cytosol. 2-isopropylmalate hydratase (EC 4.2.1.33), encoded by (ERR2230072.contigs.RAST.CDS.2583 or ERR2230072.contigs.RAST.CDS.2585) or (ERR2230072.contigs.RAST.CDS.2584 or ERR2230072.contigs.RAST.CDS.2586) or ((ERR2230072.contigs.RAST.CDS.2585 or ERR2230072.contigs.RAST.CDS.2583) and (ERR2230072.contigs.RAST.CDS.2584 or ERR2230072.contigs.RAST.CDS.2586)).
- (R)-2,3-Dihydroxy-3-methylbutanoate + NADP+ <=> (S)-2-Acetolactate + H+ + NADPH in the cytosol. ketol-acid reductoisomerase (2,3-dihydroxy-3-methylbutanoate) (EC 1.1.1.86), encoded by ERR2230072.contigs.RAST.CDS.132.
- (S)-2-Acetolactate + Thiamine diphosphate <=> Hydroxy ethyl Thiamin diphosphate + Pyruvate in the cytosol. 2-Acetolactate pyruvate-lyase (carboxylating) (EC 2.2.1.6), encoded by (ERR2230072.contigs.RAST.CDS.2777 or ERR2230072.contigs.RAST.CDS.2895) and (ERR2230072.contigs.RAST.CDS.131 or ERR2230072.contigs.RAST.CDS.2776).
- 2-Oxobutanoate + Hydroxy ethyl Thiamin diphosphate <=> (S)-2-Aceto-2-hydroxybutanoate + Thiamine diphosphate in the cytosol. (S)-2-Aceto-2-hydroxybutanoate pyruvate-lyase (carboxylating) (EC 2.2.1.6), encoded by (ERR2230072.contigs.RAST.CDS.131 or ERR2230072.contigs.RAST.CDS.2776) and (ERR2230072.contigs.RAST.CDS.2777 or ERR2230072.contigs.RAST.CDS.2895).
- H+ + Pyruvate + Thiamine diphosphate => CO2 + Hydroxy ethyl Thiamin diphosphate in the cytosol. pyruvatethiamin diphosphate acetaldehydetransferase (EC 2.2.1.6), encoded by (ERR2230072.contigs.RAST.CDS.131 or ERR2230072.contigs.RAST.CDS.2776) and (ERR2230072.contigs.RAST.CDS.2895 or ERR2230072.contigs.RAST.CDS.2777).
- (S)-2-Acetolactate <=> 2-Oxo-3-hydroxyisovalerate in the cytosol. (S)-2-Acetolactate isomerase (EC 5.4.99.3, 1.1.1.86), encoded by ERR2230072.contigs.RAST.CDS.132.
- (R)-2,3-Dihydroxy-3-methylbutanoate + NADP+ <=> 2-Oxo-3-hydroxyisovalerate + H+ + NADPH in the cytosol. ketol-acid reductoisomerase (2,3-dihydroxy-3-methylbutanoate) (EC 1.1.1.86), encoded by ERR2230072.contigs.RAST.CDS.132.
- CoA + NAD+ + Propanal => H+ + NADH + Propanoyl-CoA in the cytosol. methylmalonate-semialdehyde dehydrogenase (propanol) (EC 1.2.1.27), encoded by ERR2230072.contigs.RAST.CDS.2372.

Genes: ERR2230072.contigs.RAST.CDS.132, ERR2230072.contigs.RAST.CDS.660, ERR2230072.contigs.RAST.CDS.2157, ERR2230072.contigs.RAST.CDS.131, ERR2230072.contigs.RAST.CDS.2776, ERR2230072.contigs.RAST.CDS.2777, ERR2230072.contigs.RAST.CDS.2895, ERR2230072.contigs.RAST.CDS.2894, ERR2230072.contigs.RAST.CDS.2725, ERR2230072.contigs.RAST.CDS.2893, ERR2230072.contigs.RAST.CDS.2585, ERR2230072.contigs.RAST.CDS.2583, ERR2230072.contigs.RAST.CDS.2584, ERR2230072.contigs.RAST.CDS.2586, ERR2230072.contigs.RAST.CDS.2372